Aliivibrio_sp_A16_bc60_testmultiplegenomes (TheMEMOLab/SalmonMicrobialGenomeAtlas_SMGA): Lipopolysaccharide biosynthesis
Organism: an organism or community that the file does not name
21 reactions and 25 genes.
The model file names no subsystems; reactions are grouped by the subsystem or pathway that their identifiers have in BiGG, VMH, KEGG or MetaCyc, so a group may be only a fragment of its pathway.

- H2O + Phosphoenolpyruvate + D-Arabinose 5-phosphate => Phosphate + 3-Deoxy-D-manno-octulosonate 8-phosphate in the cytosol. phosphoenolpyruvate D arabinose 5 phosphate C 1 carboxyvinyltransferase phosphate hydrolysing 2 carboxy 2 oxoethyl forming (EC 2.5.1.55, 4.1.2.16), encoded by Aliivibrio_sp._A16_bc60__testmultiplegenomes.RAST.CDS.1393.
- H2O + 3-Deoxy-D-manno-octulosonate 8-phosphate => Phosphate + 3-Deoxy-D-manno-2-octulosonate in the cytosol. 3 Deoxy D manno octulosonate 8 phosphate 8 phosphohydrolase (EC 3.1.3.45), encoded by Aliivibrio_sp._A16_bc60__testmultiplegenomes.RAST.CDS.215.
- CTP + 3-Deoxy-D-manno-2-octulosonate => H+ + Diphosphate + CMP-3-deoxy-D-manno-octulosonate in the cytosol. CTP 3 deoxy D manno octulosonate cytidylyltransferase (EC 2.7.7.38), encoded by Aliivibrio_sp._A16_bc60__testmultiplegenomes.RAST.CDS.3593.
- CMP-3-deoxy-D-manno-octulosonate + 2,3,2'3'-Tetrakis(beta-hydroxymyristoyl)-D-glucosaminyl-1,6-beta-D-glucosamine 1,4'-bisphosphate <=> H+ + CMP + KDO-lipid IV(A) in the cytosol. CMP 3 deoxy D manno oct 2 ulosonate lipid IVA 3 deoxy D manno oct 2 ulosonate transferase (EC 2.4.99.12), encoded by Aliivibrio_sp._A16_bc60__testmultiplegenomes.RAST.CDS.742.
- CMP-3-deoxy-D-manno-octulosonate + KDO-lipid IV(A) <=> H+ + CMP + KDO(2)-lipid IV(A) in the cytosol. CMP 3 deoxy D manno oct 2 ulosonate KDO lipid IVA 3 deoxy D manno oct 2 ulosonate transferase (EC 2.4.99.13), encoded by Aliivibrio_sp._A16_bc60__testmultiplegenomes.RAST.CDS.742.
- KDO(2)-lipid IV(A) + Dodecanoyl-ACP (n-C12:0ACP) => ACP + KDO(2)-lipid IV(A) with laurate in the cytosol. R05146 (EC 2.3.1.-, 2.3.1.241), encoded by Aliivibrio_sp._A16_bc60__testmultiplegenomes.RAST.CDS.4006 or Aliivibrio_sp._A16_bc60__testmultiplegenomes.RAST.CDS.726 or Aliivibrio_sp._A16_bc60__testmultiplegenomes.RAST.CDS.4007.
- Myristoyl-ACP (n-C14:0ACP) + KDO(2)-lipid IV(A) with laurate => ACP + KDO(2)-lipid (A) in the cytosol. R05075 (EC 2.3.1.-), encoded by Aliivibrio_sp._A16_bc60__testmultiplegenomes.RAST.CDS.2577.
- ATP + KDO-lipid IV(A) => H+ + ADP + 4-O-Phospho-alpha-Kdo-(2->6)-lipid IVA in the cytosol. ATP KDO lipid IVA 3 deoxy alpha D manno oct 2 ulopyranose 4 phosphotransferase (EC 2.7.1.166), encoded by Aliivibrio_sp._A16_bc60__testmultiplegenomes.RAST.CDS.741.
- Sedoheptulose 7-phosphate <=> D-Glycero-D-manno-heptose 7-phosphate in the cytosol. D glycero beta D manno heptose 7 phosphate aldose ketose isomerase (EC 5.3.1.28), encoded by Aliivibrio_sp._A16_bc60__testmultiplegenomes.RAST.CDS.2723.
- ATP + D-Glycero-D-manno-heptose 7-phosphate => H+ + ADP + D-Glycero-D-manno-heptose 1,7-bisphosphate in the cytosol. ATP D glycero beta D manno heptose 7 phosphate 1 phosphotransferase (EC 2.7.1.167), encoded by Aliivibrio_sp._A16_bc60__testmultiplegenomes.RAST.CDS.271 or Aliivibrio_sp._A16_bc60__testmultiplegenomes.RAST.CDS.271.
- H2O + D-Glycero-D-manno-heptose 1,7-bisphosphate => Phosphate + D-Glycero-D-manno-heptose 1-phosphate in the cytosol. D glycero beta D manno heptose 1 7 bisphosphate 7 phosphohydrolase (EC 3.1.3.82), encoded by Aliivibrio_sp._A16_bc60__testmultiplegenomes.RAST.CDS.1295.
- ATP + D-Glycero-D-manno-heptose 1-phosphate => Diphosphate + ADP-D-glycero-D-manno-heptose in the cytosol. ATP D glycero beta D manno heptose 1 phosphate adenylyltransferase (EC 2.7.7.70), encoded by Aliivibrio_sp._A16_bc60__testmultiplegenomes.RAST.CDS.271 or Aliivibrio_sp._A16_bc60__testmultiplegenomes.RAST.CDS.271.
- ADP-D-glycero-D-manno-heptose <=> ADP-L-glycero-D-manno-heptose in the cytosol. ADP D glycero D manno heptose 6 epimerase (EC 5.1.3.20), encoded by Aliivibrio_sp._A16_bc60__testmultiplegenomes.RAST.CDS.747.
- H+ + UDP-N-acetyl-D-glucosamine + (R)-3-Hydroxytetradecanoyl-[acyl-carrier protein] => UDP-3-O-(3-hydroxytetradecanoyl)-N-acetylglucosamine + ACP in the cytosol. 3 Hydroxytetradecanoly acyl carrier protein UDP N acetyl glucosamine 3 O 3 hydroxytetradecanoyltransferase (EC 2.3.1.129), encoded by Aliivibrio_sp._A16_bc60__testmultiplegenomes.RAST.CDS.4 or (Aliivibrio_sp._A16_bc60__testmultiplegenomes.RAST.CDS.1464 or Aliivibrio_sp._A16_bc60__testmultiplegenomes.RAST.CDS.2514 or Aliivibrio_sp._A16_bc60__testmultiplegenomes.RAST.CDS.1465).
- H2O + UDP-3-O-(3-hydroxytetradecanoyl)-N-acetylglucosamine <=> Acetate + UDP-3-O-(3-hydroxytetradecanoyl)-D-glucosamine in the cytosol. UDP 3 O 3R 3 hydroxymyristoyl N acetylglucosamine amidohydrolase (EC 3.5.1.108), encoded by Aliivibrio_sp._A16_bc60__testmultiplegenomes.RAST.CDS.999 or Aliivibrio_sp._A16_bc60__testmultiplegenomes.RAST.CDS.998.
- UDP-3-O-(3-hydroxytetradecanoyl)-D-glucosamine + (R)-3-Hydroxytetradecanoyl-[acyl-carrier protein] => UDP-2,3-bis(3-hydroxytetradecanoyl)glucosamine + ACP in the cytosol. 3R 3 hydroxymyristoyl acyl carrier protein UDP 3 O 3R 3 hydroxymyristoyl alpha D glucosamine N acetyltransferase (EC 2.3.1.191), encoded by Aliivibrio_sp._A16_bc60__testmultiplegenomes.RAST.CDS.3171 or Aliivibrio_sp._A16_bc60__testmultiplegenomes.RAST.CDS.6.
- H2O + UDP-2,3-bis(3-hydroxytetradecanoyl)glucosamine => 2 H+ + UMP + 2,3-Bis(3-hydroxytetradecanoyl)-beta-D-glucosaminyl 1-phosphate in the cytosol. UDP 2 3 bis3R 3 hydroxymyristoyl alpha D glucosamine 2 3 bis3R 3 hydroxymyristoyl beta D glucosaminyl 1 phosphate phosphohydrolase (EC 3.6.1.54), encoded by Aliivibrio_sp._A16_bc60__testmultiplegenomes.RAST.CDS.2375.
- UDP-2,3-bis(3-hydroxytetradecanoyl)glucosamine + 2,3-Bis(3-hydroxytetradecanoyl)-beta-D-glucosaminyl 1-phosphate <=> UDP + Lipid A Disaccharide in the cytosol. UDP 2 3 bis3 hydroxytetradecanoylglucosamine 2 3 bis 3 hydroxytetradecanoyl alpha D glucosaminyl 1 phosphate 2 3 bis3 hydroxytetradecanoyl glucosaminyltransferase (EC 2.4.1.182), encoded by Aliivibrio_sp._A16_bc60__testmultiplegenomes.RAST.CDS.3.
- ATP + Lipid A Disaccharide => H+ + ADP + 2,3,2'3'-Tetrakis(beta-hydroxymyristoyl)-D-glucosaminyl-1,6-beta-D-glucosamine 1,4'-bisphosphate in the cytosol. ATP 2 3 2 3 tetrakis3 hydroxytetradecanoyl D glucosaminyl beta D 1 6 glucosaminyl alpha phosphate 4 O phosphotransferase (EC 2.7.1.130), encoded by Aliivibrio_sp._A16_bc60__testmultiplegenomes.RAST.CDS.3591.
- Sedoheptulose 7-phosphate <=> (5R)-5-[(1R)-1-hydroxy-2-(phosphonatooxy)ethyl]-alpha-D-lyxopyranose in the cytosol. D glycero alpha D manno heptose 7 phosphate aldose ketose isomerase (EC 5.3.1.28), encoded by Aliivibrio_sp._A16_bc60__testmultiplegenomes.RAST.CDS.2723.
- GTP + 1-O-phosphonato-D-glycero-alpha-D-manno-heptopyranose <=> Diphosphate + GDP-D-alpha-D-heptose in the cytosol. GTP D glycero alpha D manno heptose 1 phosphate guanylyltransferase (EC 2.7.7.71), encoded by Aliivibrio_sp._A16_bc60__testmultiplegenomes.RAST.CDS.766.